SRR9274656.asm1 (Gibbons-Lab/2021_microbiome_course_data): Folate biosynthesis
Organism: an organism or community that the file does not name
6 reactions and 5 genes.
The model file names no subsystems; reactions are grouped by the subsystem or pathway that their identifiers have in BiGG, VMH, KEGG or MetaCyc, so a group may be only a fragment of its pathway.

1. DACL
   4-aminobenzoate-glutamate + H2O + H+ <-> 4-Aminobenzoate + D-Glutamate  (cytosol)
   Genes: k141_34_31

2. Dihydropteroate synthase (DHPS)
   2 Amino 4 hydroxy 6 hydroxymethyl 7 8 dihydropteridine + 4-Aminobenzoate -> Dihydropteroate + H2O  (cytosol)
   Genes: k141_30_461

3. Dihydrofolate:NAD+ oxidoreductase (DHFOR), EC 1.5.1.3
   Folate + H+ + Nicotinamide adenine dinucleotide - reduced -> 7,8-Dihydrofolate + Nicotinamide adenine dinucleotide  (cytosol)
   Genes: k141_34_54

4. Dihydroneopterin aldolase (DHNPA_1)
   Dihydroneopterin -> 2 Amino 4 hydroxy 6 hydroxymethyl 7 8 dihydropteridine + Glycolaldehyde  (cytosol)
   Genes: k141_34_128 or k141_45_13

5. 5,6,7,8-Tetrahydrofolate:NAD+ oxidoreductase (THFOR1), EC 1.5.1.3
   Folate + 2 H+ + 2 Nicotinamide adenine dinucleotide - reduced -> 2 Nicotinamide adenine dinucleotide + 5,6,7,8-Tetrahydrofolate  (cytosol)
   Genes: k141_34_54

6. 5,6,7,8-Tetrahydrofolate:NADP+ oxidoreductase (THFOR2), EC 1.5.1.3
   Folate + 2 H+ + 2 Nicotinamide adenine dinucleotide phosphate - reduced -> 2 Nicotinamide adenine dinucleotide phosphate + 5,6,7,8-Tetrahydrofolate  (cytosol)
   Genes: k141_34_54